Nitrogen cycle - Klebsiella pneumoniae 32192
KEGG pathway kpne01310
Organism: Klebsiella pneumoniae 32192 (Prokaryotes > Bacteria > Enterobacteria > Klebsiella)
The steps and any description are KEGG's general ones. This genome's genes are matched to them by orthology.
Class: Pathway map

This map is essentially the same as map00910 Nitrogen metabolism, but an emphasis here is how chemical compounds are transformed as a biogeochemical cycle and how different microorganisms are involved in specific transformation processes represented by KEGG module M numbers. They include: nitrogen fixation of converting atmospheric nitrogen to ammonia by diazotrophs, such as Rhizobium and Klebsiella, nitrification or oxidation of ammonia to nitrite and nitrate by denitrifying bacteria, such as Nitrosospira, denitrification or reduction of nitrate ultimately to molecular nitrogen by denitrifying bacteria, such as Pseudomonas, dissimilatory nitrate reduction from nitrate to ammonia by many bacteria including Enterobacteria, and annamox or anaerobic ammonium oxidation for conversion of nitrite and ammonium ion directly to molecular nitrogen by certain Planctomycetota. In the nitrogen cycle, eukaryotes are involved only in the energy-consuming assimilatory nitrate reduction. More details of organism groups responsible for each transformation step can be viewed from Taxonomy mapping.

Dissimilatory nitrate reduction, nitrate => ammonia (module M00530, complete in this genome)
1) Nitrate => Nitrite. Nitrite + Acceptor + H2O <=> Nitrate + Reduced acceptor (R00798, EC 1.7.99.-). Catalysed by nitrate reductase / nitrite oxidoreductase, alpha subunit: narZ (KU54_010300), narZ (KU54_012060); nitrate reductase / nitrite oxidoreductase, beta subunit: narH (KU54_010305), narH (KU54_012055); assimilatory nitrate reductase catalytic subunit: KU54_010270; nitrate reductase gamma subunit: narI (KU54_010315), narI (KU54_012045). Alternatively: Nitrate + Hydroquinone <=> Nitrite + Quinone + H2O (R09497, EC 1.7.5.1). Catalysed by nitrate reductase / nitrite oxidoreductase, alpha subunit: narZ; nitrate reductase / nitrite oxidoreductase, beta subunit: narH; nitrate reductase gamma subunit: narI.
2) Nitrite => Ammonia. Ammonia + 3 NAD+ + 2 H2O <=> Nitrite + 3 NADH + 3 H+ (R00787, EC 1.7.1.15, 1.7.1.4). Catalysed by nitrite reductase [NAD(P)H]: KU54_010265; nitrite reductase (NADH) large subunit: KU54_001870; nitrite reductase (NADH) small subunit: nirD (KU54_001865).

Modules complete in this genome
* Assimilatory nitrate reduction, nitrate => ammonia (M00531)
* Dissimilatory nitrate reduction, nitrate => ammonia (M00530)
